Staphylococcus_aureus_subsp._aureus_JH9_SEED_model (yw595/SEED): pyrimidine conversions
Organism: Staphylococcus aureus subsp. aureus JH9
29 reactions and 18 genes.

1. ATP:CMP phosphotransferase, EC 2.7.4.14, 2.7.4.25
   ATP + CMP <=> ADP + CDP  (cytosol)
   Genes: peg.219

2. ATP:nucleoside-diphosphate phosphatransferase, EC 2.7.4.6
   ATP + CDP <=> ADP + CTP  (cytosol)
   Genes: peg.211

3. UTP:ammonia ligase(ADP-forming), EC 6.3.4.2
   ATP + NH3 + UTP <=> ADP + Phosphate + CTP + 2 H+  (cytosol)
   Genes: peg.571

4. 2',3'-Cyclic UMP 3'-nucleotidohydrolase, EC 3.1.4.16
   H2O + 2',3'-Cyclic UMP => 3'-UMP  (cytosol)
   Genes: (peg.2054) or (peg.1190)

5. ATP:nucleoside-diphosphate phosphatransferase, EC 2.7.4.6
   ATP + IDP <=> ADP + ITP  (cytosol)
   Genes: peg.211

6. 2'-Deoxycytidine 5'-monophosphate phosphohydrolase, EC 3.1.3.5
   H2O + dCMP => Phosphate + H+ + Deoxycytidine  (cytosol)
   Genes: (peg.2016) or (peg.2058)

7. Deoxycytidine aminohydrolase, EC 3.5.4.5
   H2O + H+ + Deoxycytidine => NH3 + Deoxyuridine  (cytosol)
   Genes: peg.289

8. ATP:deoxyuridine 5'-phosphotransferase, EC 2.7.1.21
   ATP + Deoxyuridine <=> ADP + dUMP  (cytosol)
   Genes: peg.557

9. 5,10-Methylenetetrahydrofolate:dUMP C-methyltransferase, EC 2.1.1.45
   5-10-Methylenetetrahydrofolate + dUMP => dTMP + Dihydrofolate  (cytosol)
   Genes: peg.115

10. ATP:dTMP phosphotransferase, EC 2.7.4.9
   ATP + dTMP <=> ADP + dTDP  (cytosol)
   Genes: peg.644

11. ATP:nucleoside-diphosphate phosphatransferase, EC 2.7.4.6
   ATP + dTDP <=> ADP + TTP  (cytosol)
   Genes: peg.211

12. ATP:thymidine 5'-phosphotransferase, EC 2.7.1.21
   ATP + Thymidine <=> ADP + dTMP  (cytosol)
   Genes: peg.557

13. Thymidylate 5'-phosphohydrolase, EC 3.1.3.5
   H2O + dTMP => Phosphate + H+ + Thymidine  (cytosol)
   Genes: (peg.2016) or (peg.2058)

14. ATP:dTMP phosphotransferase, EC 2.7.4.4
   ATP + dUMP <=> ADP + dUDP  (cytosol)
   Genes: peg.644

15. ATP:nucleoside-diphosphate phosphatransferase, EC 2.7.4.6
   ATP + dUDP <=> ADP + dUTP  (cytosol)
   Genes: peg.211

16. deoxyuridine:orthophosphate 2-deoxy-D-ribosyltransferase, EC 2.4.2.1
   Phosphate + H+ + Deoxyuridine <=> Uracil + deoxyribose-1-phosphate  (cytosol)
   Genes: (peg.548) or (peg.1199)

17. UMP:pyrophosphate phosphoribosyltransferase, EC 2.4.2.9
   Uracil + PRPP => PPi + UMP  (cytosol)
   Genes: peg.997

18. Uridine 5'-monophosphate phosphohydrolase, EC 3.1.3.5
   H2O + UMP => Phosphate + H+ + Uridine  (cytosol)
   Genes: (peg.2016) or (peg.2058)

19. ATP:nucleoside-phosphate phosphotransferase, EC 2.7.4.4
   ATP + UMP <=> ADP + UDP  (cytosol)
   Genes: peg.219

20. 2',3'-Cyclic CMP 3'-nucleotidohydrolase, EC 3.1.4.16
   H2O + 2',3'-Cyclic CMP => 3'-CMP  (cytosol)
   Genes: (peg.2054) or (peg.1190)

21. ATP:nucleoside-diphosphate phosphatransferase, EC 2.7.4.6
   ATP + UDP <=> ADP + UTP  (cytosol)
   Genes: peg.211

22. UTP:ammonia ligase(ADP-forming), EC 6.3.4.2
   H2O + ATP + L-Glutamine + UTP => ADP + Phosphate + L-Glutamate + CTP + 2 H+  (cytosol)
   Genes: peg.571

23. P1,P4-Bis(5'-nucleosyl)-tetraphosphate nucleotidohydrolase, EC 3.6.1.17
   H2O + UppppU => UTP + UMP  (cytosol)
   Genes: peg.8

24. TRDR, EC 1.8.1.9
   NADPH + H+ + trdox <=> NADP + trdrd  (cytosol)
   Genes: (peg.696) or (peg.1361) or (peg.221)

25. ATP:CMP phosphotransferase, EC 2.7.4.14, 2.7.4.25
   ATP + dCMP <=> ADP + dCDP  (cytosol)
   Genes: peg.219

26. ATP:nucleoside-diphosphate phosphatransferase, EC 2.7.4.6
   ATP + dCDP <=> ADP + dCTP  (cytosol)
   Genes: peg.211

27. Cytidine-5'-monophosphate phosphohydrolase, EC 3.1.3.5
   H2O + CMP => Phosphate + H+ + Cytidine  (cytosol)
   Genes: (peg.2016) or (peg.2058)

28. Cytidine:orthophosphate alpha-D-ribosyltransferase, EC 2.4.2.2
   Phosphate + H+ + Cytidine <=> Cytosine + Ribose 1-phosphate  (cytosol)
   Genes: peg.548

29. Cytidine aminohydrolase, EC 3.5.4.5
   H2O + H+ + Cytidine => NH3 + Uridine  (cytosol)
   Genes: peg.289